# Folate biosynthesis - Chlamydia trachomatis E/150
KEGG pathway ctk00790
Organism: Chlamydia trachomatis E/150 (Prokaryotes > Bacteria > Chlamydiota > Chlamydia)
The steps and any description are KEGG's general ones. This genome's genes are matched to them by orthology.
Class: Metabolism > Metabolism of cofactors and vitamins

[Tetrahydrofolate biosynthesis, mediated by ribA and trpF, GTP => THF (module M00840, complete in this genome)]
(1) GTP => 2,5-Diamino-6-(5-phospho-D-ribosylamino)pyrimidin-4(3H)-one. GTP + 4 H2O <=> Formate + 2,5-Diamino-6-(5-phospho-D-ribosylamino)pyrimidin-4(3H)-one + 2 Orthophosphate (R00425, EC 3.5.4.25). Catalysed by 3,4-dihydroxy 2-butanone 4-phosphate synthase / GTP cyclohydrolase II: E150_03895.
(2) 2,5-Diamino-6-(5-phospho-D-ribosylamino)pyrimidin-4(3H)-one => Dihydroneopterin phosphate. 2,5-Diamino-6-(5-phospho-D-ribosylamino)pyrimidin-4(3H)-one <=> Dihydroneopterin phosphate + H2O (R11072, EC 4.2.1.160). Catalysed by 2,5-diamino-6-(5-phospho-D-ribosylamino)pyrimidin-4(3H)-one isomerase/dehydratase: E150_01710.
(3) Dihydroneopterin phosphate => 7,8-Dihydroneopterin. Reaction R04621. No gene is listed for this step.
(4) 7,8-Dihydroneopterin => 6-(Hydroxymethyl)-7,8-dihydropterin. 7,8-Dihydroneopterin <=> Glycolaldehyde + 6-(Hydroxymethyl)-7,8-dihydropterin (R03504, EC 4.1.2.25). Catalysed by 7,8-dihydroneopterin aldolase/epimerase/oxygenase: E150_03245.
(5) 6-(Hydroxymethyl)-7,8-dihydropterin => 6-Hydroxymethyl-7,8-dihydropterin diphosphate. ATP + 6-(Hydroxymethyl)-7,8-dihydropterin <=> AMP + 6-Hydroxymethyl-7,8-dihydropterin diphosphate (R03503, EC 2.7.6.3). Catalysed by 2-amino-4-hydroxy-6-hydroxymethyldihydropteridine diphosphokinase / dihydropteroate synthase: E150_03240.
(6) From the product of step 4: 6-(Hydroxymethyl)-7,8-dihydropterin => Dihydropteroate. 6-(Hydroxymethyl)-7,8-dihydropterin + 4-Aminobenzoate <=> Dihydropteroate + H2O (R03066, EC 2.5.1.15). Catalysed by 2-amino-4-hydroxy-6-hydroxymethyldihydropteridine diphosphokinase / dihydropteroate synthase: E150_03240.
(7) From the product of step 5: 6-Hydroxymethyl-7,8-dihydropterin diphosphate => Dihydropteroate. 6-Hydroxymethyl-7,8-dihydropterin diphosphate + 4-Aminobenzoate <=> Diphosphate + Dihydropteroate (R03067, EC 2.5.1.15). Catalysed by 2-amino-4-hydroxy-6-hydroxymethyldihydropteridine diphosphokinase / dihydropteroate synthase: E150_03240.
(8) Dihydropteroate => Dihydrofolate. ATP + Dihydropteroate + L-Glutamate <=> ADP + Orthophosphate + Dihydrofolate (R02237, EC 6.3.2.12, 6.3.2.17). Catalysed by dihydrofolate synthase / folylpolyglutamate synthase: E150_03230.
(9) Dihydrofolate <=> Tetrahydrofolate. Tetrahydrofolate + NAD+ <=> Dihydrofolate + NADH + H+ (R00936, EC 1.5.1.3). Catalysed by dihydrofolate reductase: E150_03235. Alternatively: Tetrahydrofolate + NADP+ <=> Dihydrofolate + NADPH + H+ (R00939, EC 1.5.1.3). Catalysed by dihydrofolate reductase: E150_03235.

[Further reactions]
7,8-Dihydroneopterin => 7,8-Dihydroxanthopterin. 7,8-Dihydroneopterin + Oxygen <=> 7,8-Dihydroxanthopterin + Formate + Glycolaldehyde (R11037, EC 1.13.11.81). Catalysed by 7,8-dihydroneopterin aldolase/epimerase/oxygenase: E150_03245.
7,8-Dihydroneopterin <=> 7,8-Dihydromonapterin (R11073, EC 5.1.99.8). Catalysed by 7,8-dihydroneopterin aldolase/epimerase/oxygenase: E150_03245.
Dihydrofolate <=> Folate. Dihydrofolate + NAD+ <=> Folate + NADH + H+ (R02235, EC 1.5.1.3). Catalysed by dihydrofolate reductase: E150_03235.
Folate => Tetrahydrofolate. Tetrahydrofolate + 2 NAD+ <=> Folate + 2 NADH + 2 H+ (R00937, EC 1.5.1.3). Catalysed by dihydrofolate reductase: E150_03235.
Tetrahydrofolate <=> THF-L-glutamate. ATP + Tetrahydrofolate + L-Glutamate <=> ADP + Orthophosphate + THF-L-glutamate (R00942, EC 6.3.2.17). Catalysed by dihydrofolate synthase / folylpolyglutamate synthase: E150_03230.
Folate => Tetrahydrofolate. Tetrahydrofolate + 2 NADP+ <=> Folate + 2 NADPH + 2 H+ (R00940, EC 1.5.1.3). Catalysed by dihydrofolate reductase: E150_03235.
Dihydrofolate <=> Folate. Dihydrofolate + NADP+ <=> Folate + NADPH + H+ (R02236, EC 1.5.1.3). Catalysed by dihydrofolate reductase: E150_03235.
7,8-Dihydrobiopterin => Tetrahydrobiopterin. Tetrahydrobiopterin + NADP+ <=> 7,8-Dihydrobiopterin + NADPH + H+ (R11765, EC 1.5.1.3). Catalysed by dihydrofolate reductase: E150_03235.
THF-polyglutamate <=> THF-polyglutamate. ATP + THF-polyglutamate(n) + L-Glutamate <=> ADP + Orthophosphate + THF-polyglutamate(n+1) (R04241, EC 6.3.2.17). Catalysed by dihydrofolate synthase / folylpolyglutamate synthase: E150_03230.

[Modules complete in this genome]
Tetrahydrofolate biosynthesis, mediated by ribA and trpF, GTP => THF (M00840)
